One subsystem of SciMM904wyr1 (JBEI/jqmm), a genome-scale metabolic model of Saccharomyces cerevisiae S288C: 3 reactions and 4 genes.

- 2 H2O + Indole-3-acetonitrile -> Indole-3-acetate + Ammonium in the cytosol. Nitrilase (EC 3.5.5.1), encoded by NIT1 [YIL164C] or NIT3 [YLR351C] or NIT2 [YJL126W].
- ATP + Bicarbonate + Urea <-> ADP + Allophanate + H+ + Phosphate in the cytosol. Urea carboxylase (EC 6.3.4.6), encoded by DUR12 [YBR208C].
- Allophanate + 3 H+ + H2O -> 2 CO2 + 2 Ammonium in the cytosol. Allophanate hydrolase (EC 3.5.1.54), encoded by DUR12 [YBR208C].

Genes: DUR12, NIT1, NIT3, NIT2

Subsystem: Nitrogen Metabolism